Ascorbate and aldarate metabolism - Pseudomonas sp. ATCC 13867
KEGG pathway pdr00053
Organism: Pseudomonas sp. ATCC 13867 (Prokaryotes > Bacteria > other Gammaproteobacteria > Pseudomonas)
Genes are placed on KEGG's reference pathway by orthology. The organism may not use every step.
Class: Metabolism > Carbohydrate metabolism

UDP-GlcA/GalA biosynthesis, UDP-Glc => UDP-GlcA => UDP-GalA (module M00999, complete in this genome):
1) UDP-glucose => UDP-glucuronate. UDP-glucose + H2O + 2 NAD+ <=> UDP-glucuronate + 2 NADH + 2 H+ (R00286, EC 1.1.1.22). Catalysed by UDPglucose 6-dehydrogenase: H681_05015.
2) UDP-glucuronate <=> UDP-D-galacturonate (R01385, EC 5.1.3.6). Catalysed by UDP-glucuronate 4-epimerase: H681_01080.

Further reactions:
  D-Glucuronolactone <=> D-Glucarate. D-Glucuronolactone + NAD+ + 2 H2O <=> D-Glucarate + NADH + H+ (R02957, EC 1.2.1.3). Catalysed by aldehyde dehydrogenase (NAD+): H681_21915, H681_24925.
  2,5-Dioxopentanoate <=> 2-Oxoglutarate. 2,5-Dioxopentanoate + NADP+ + H2O <=> 2-Oxoglutarate + NADPH + H+ (R00264, EC 1.2.1.26, 1.2.1.3). Catalysed by aldehyde dehydrogenase (NAD+): H681_21915, H681_24925; 2,5-dioxopentanoate dehydrogenase: H681_03700.

Modules complete in this genome:
  UDP-GlcA/GalA biosynthesis, UDP-Glc => UDP-GlcA => UDP-GalA (M00999)
